One subsystem of output_orthofinder_from_IAI1 (PaulineGHG/aucomana), a genome-scale metabolic model of an organism or community that the file does not name: 3 reactions and 3 genes.

1. galactokinase
   α-D-galactopyranose + ATP <-> H+ + α-D-galactose 1-phosphate + ADP  (cytosol)
   Genes: CP000802_1_0808

2. galactose-1-phosphate uridylyltransferase
   H+ + UTP + α-D-galactose 1-phosphate <-> UDP-α-D-galactose + diphosphate  (cytosol)
   Genes: CP000802_1_0809

3. UDP-galactose-4-epimerase
   UDP-α-D-glucose <-> UDP-α-D-galactose  (cytosol)
   Genes: CP000802_1_0810

Subsystem: D-galactose detoxification